Nicotinate and nicotinamide metabolism in Gardnerella vaginalis
Subsystem of 2702.104 (emmamglass/bacterialvaginosis_interactions), a genome-scale metabolic model of Gardnerella vaginalis. It holds 10 reactions and 11 genes.
The model file names no subsystems; reactions are grouped by the subsystem or pathway that their identifiers have in BiGG, VMH, KEGG or MetaCyc, so a group may be only a fragment of its pathway.
Identifiers like gvg:HMPREF0421_20594 are KEGG genes, often of other species, which seem to stand in for this genome's matching genes.

- ATP + NAD <=> NADP + ADP + H+ in the cytosol. Rxnbwi-19.X (EC 2.7.1.23), encoded by gvg:HMPREF0421_20594.
- N-Ribosylnicotinamide + H2O => H+ + Nicotinamide + beta-D-Ribofuranose in the cytosol. N-ribosylnicotinamide ribohydrolase (EC 3.2.2.-, 3.2.2.1), encoded by gvh:HMPREF9231_1032 or gvg:HMPREF0421_21146.
- Nicotinamide + H2O <=> Niacin + NH3 in the cytosol. Nicotinamidase (EC 3.5.1.19, 3.5.1.4), encoded by tep:TepRe1_1603.
- PPi + Nicotinate ribonucleotide <=> PRPP + Niacin in the cytosol. Nicotinate Phosphoribosyltransferase (EC 2.4.2.11), encoded by gvh:HMPREF9231_0401 or aaxa:NCTC10138_01451.
- H2O + NAD => AMP + 2 H+ + Nicotinamide ribonucleotide in the cytosol. NAD diphosphatase (EC 3.6.1.22, 3.6.1.9), encoded by poc:NCTC13071_01717.
- Nicotinamide ribonucleotide + ATP <=> NAD + PPi in the cytosol. Atp:Nicotinamide-Nucleotide Adenylyltransferase, Nucleus (EC 2.7.7.1, 2.7.7.18), encoded by gvh:HMPREF9231_0707 or mul:MUL_3692.
- H2O + Nicotinamide ribonucleotide <=> NH3 + Nicotinate ribonucleotide in the cytosol. Nicotinamide-D-ribonucleotide amidohydrolase (EC 3.5.1.42), encoded by gvg:HMPREF0421_20869.
- Nicotinate ribonucleotide + ATP => PPi + Deamido-NAD in the cytosol. Atp:Nicotinamide-Nucleotide Adenylyltransferase, Nucleus (EC 2.7.7.1, 2.7.7.18), encoded by gvh:HMPREF9231_0707 or mul:MUL_3692.
- H2O + ATP + L-Glutamine + Deamido-NAD => NAD + PPi + AMP + L-Glutamate + 2 H+ in the cytosol. Nad(+) Synthase (Glutamine-Hydrolysing) (EC 6.3.5.1), encoded by gvh:HMPREF9231_0920.
- H2O + Deamido-NAD <=> AMP + 2 H+ + Nicotinate ribonucleotide in the cytosol. Deamino-NAD+ nucleotidohydrolase (EC 3.6.1.22, 3.6.1.9), encoded by poc:NCTC13071_01717.

Genes: gvh:HMPREF9231_0920, tep:TepRe1_1603, gvh:HMPREF9231_0707, mul:MUL_3692, gvh:HMPREF9231_0401, aaxa:NCTC10138_01451, gvg:HMPREF0421_20594, gvh:HMPREF9231_1032, gvg:HMPREF0421_21146, gvg:HMPREF0421_20869, poc:NCTC13071_01717